One subsystem of E. coli iJR904 (bioasp/meneco-pp), a genome-scale metabolic model of an organism or community that the file does not name: 12 reactions.
The model file names no subsystems; reactions are grouped by the subsystem or pathway that their identifiers have in BiGG, VMH, KEGG or MetaCyc, so a group may be only a fragment of its pathway.

- ala-L + ATP C10H12N5O13P3 + TRNA(Ala) → Diphosphate + AMP C10H12N5O7P + L-Alanyl-tRNA(Ala) in the cytosol. Alanyl-tRNA synthetase (EC 6.1.1.7), no gene assigned.
- arg-L + ATP C10H12N5O13P3 + TRNA(Arg) → L-Arginyl-tRNA(Arg) + Diphosphate + AMP C10H12N5O7P in the cytosol. Arginyl-tRNA synthetase (EC 6.1.1.19), no gene assigned.
- 10-Formyltetrahydrofolate + L-Methionyl-tRNA (Met) → H+ + N-Formylmethionyl-tRNA + 5,6,7,8-Tetrahydrofolate in the cytosol. Methionyl-tRNA formyltransferase (EC 2.1.2.9), no gene assigned.
- ATP C10H12N5O13P3 + Glycine + TRNA(Gly) → Glycyl-tRNA(Gly) + Diphosphate + AMP C10H12N5O7P in the cytosol. Glycyl-tRNA synthetase (EC 6.1.1.14), no gene assigned.
- ATP C10H12N5O13P3 + his-L + TRNA(His) → L-Histidyl-tRNA(His) + Diphosphate + AMP C10H12N5O7P in the cytosol. Histidyl-tRNA synthetase (EC 6.1.1.21), no gene assigned.
- ATP C10H12N5O13P3 + leu-L + TRNA(Leu) → Diphosphate + L-Leucyl-tRNA(Leu) + AMP C10H12N5O7P in the cytosol. Leucyl-tRNA synthetase (EC 6.1.1.4), no gene assigned.
- ATP C10H12N5O13P3 + phe-L + TRNA(Phe) → L-Phenylalanyl-tRNA(Phe) + Diphosphate + AMP C10H12N5O7P in the cytosol. Phenylalanyl-tRNA synthetase (EC 6.1.1.20), no gene assigned.
- ATP C10H12N5O13P3 + pro-L + TRNA(Pro) → L-Prolyl-tRNA(Pro) + Diphosphate + AMP C10H12N5O7P in the cytosol. Prolyl-tRNA synthetase (EC 6.1.1.15), no gene assigned.
- Selenophosphate + sertrna(sec) → H+ + L-Selenocysteinyl-tRNA(Sec) + Phosphate in the cytosol. Selenocysteine synthase (EC 2.9.1.1), no gene assigned.
- ATP C10H12N5O13P3 + thr-L + TRNA(Thr) → L-Threonyl-tRNA(Thr) + Diphosphate + AMP C10H12N5O7P in the cytosol. Threonyl-tRNA synthetase (EC 6.1.1.3), no gene assigned.
- ATP C10H12N5O13P3 + TRNA(Tyr) + tyr-L → L-Tyrosyl-tRNA(Tyr) + Diphosphate + AMP C10H12N5O7P in the cytosol. Tyrosyl-tRNA synthetase (EC 6.1.1.1), no gene assigned.
- ATP C10H12N5O13P3 + TRNA(Val) + val-L → L-Valyl-tRNA(Val) + Diphosphate + AMP C10H12N5O7P in the cytosol. Valyl-tRNA synthetase (EC 6.1.1.9), no gene assigned.

Subsystem: tRNA charging